Pathway: Ribosome - Acinetobacter sp. ASP199
KEGG pathway acaq03010
Organism: Acinetobacter sp. ASP199 (Prokaryotes > Bacteria > other Gammaproteobacteria > Acinetobacter)
The steps and any description are KEGG's general ones. This genome's genes are matched to them by orthology.
Only part of this genome's gene assignments is listed here.
Class: Genetic Information Processing > Translation

Genes:
  rplJ (IHE35_01255): large subunit ribosomal protein L10 [K02864]
  rplK (IHE35_01245): large subunit ribosomal protein L11 [K02867]
  rplN (IHE35_12645): large subunit ribosomal protein L14 [K02874]
  rplO (IHE35_12600): large subunit ribosomal protein L15 [K02876]
  rplP (IHE35_12660): large subunit ribosomal protein L16 [K02878]
  rplR (IHE35_12615): large subunit ribosomal protein L18 [K02881]
  rplT (IHE35_02695): large subunit ribosomal protein L20 [K02887]
  rplU (IHE35_10675): large subunit ribosomal protein L21 [K02888]
  rplW (IHE35_12685): large subunit ribosomal protein L23 [K02892]
  rplX (IHE35_12640): large subunit ribosomal protein L24 [K02895]
  rplY (IHE35_10535): large subunit ribosomal protein L25 [K02897]
  rpmB (IHE35_02000): large subunit ribosomal protein L28 [K02902]
  rpmC (IHE35_12655): large subunit ribosomal protein L29 [K02904]
  rplC (IHE35_12695): large subunit ribosomal protein L3 [K02906]
  rpmD (IHE35_12605): large subunit ribosomal protein L30 [K02907]
  rpmG (IHE35_01995): large subunit ribosomal protein L33 [K02913]
  rpmH (IHE35_14610): 50S ribosomal protein L34 [K02914]
  rpmJ (IHE35_12590): large subunit ribosomal protein L36 [K02919]
  rplE (IHE35_12635): large subunit ribosomal protein L5 [K02931]
  rplI (IHE35_08345): large subunit ribosomal protein L9 [K02939]
  rpsA (IHE35_08595): small subunit ribosomal protein S1 [K02945]
  rpsL (IHE35_03200): small subunit ribosomal protein S12 [K02950]
  rpsN (IHE35_12630): small subunit ribosomal protein S14 [K02954]
  rpsQ (IHE35_12650): small subunit ribosomal protein S17 [K02961]
  rpsR (IHE35_08340): small subunit ribosomal protein S18 [K02963]
  rpsS (IHE35_12675): small subunit ribosomal protein S19 [K02965]
  rpsB (IHE35_09660): small subunit ribosomal protein S2 [K02967]
  rpsU (IHE35_05365): small subunit ribosomal protein S21 [K02970]
  rpsD (IHE35_12575): small subunit ribosomal protein S4 [K02986]
  rpsE (IHE35_12610): small subunit ribosomal protein S5 [K02988]
  rpsF (IHE35_08335): small subunit ribosomal protein S6 [K02990]
  rpsG (IHE35_03205): small subunit ribosomal protein S7 [K02992]
  rpsH (IHE35_12625): small subunit ribosomal protein S8 [K02994]
  rpsI (IHE35_02860): small subunit ribosomal protein S9 [K02996]
